Alcanivorax-pacificus (paromita98/RECONSTRUCTION-OF-GENOME-SCALE-METABOLIC-MODEL): (aminomethyl)phosphonate degradation
Organism: Isoalcanivorax pacificus
4 reactions and 1 gene.

reaction | equation | compartment | EC | gene rule | PMID
diphosphate phosphohydrolase | H2O + PPi -> 2 Phosphate + H+ | cytosol | 3.6.1.1 | NZ_CP004387_1_3148867_3149391 | -
Triphosphate phosphohydrolase | H2O + Triphosphate -> PPi + Phosphate + H+ | cytosol | 3.6.1.1 | NZ_CP004387_1_3148867_3149391 | -
AMP:diphosphate phospho-D-ribosyltransferase | PRPP + Adenine -> PPi + H+ + AMP | cytosol | 2.4.2.8 | - | -
GMP:diphosphate 5-phospho-alpha-D-ribosyltransferase | PRPP + Guanine -> PPi + H+ + GMP | cytosol | 2.4.2.8 | - | -